Cysteine Metabolism in Akkermansia muciniphila ATCC BAA 835
Subsystem of EMBL GEMs Akkermansia muciniphila ATCC BAA 835, a genome-scale metabolic model of Akkermansia muciniphila ATCC BAA 835. It holds 8 reactions and 12 genes.
The model file names no subsystems; reactions are grouped by the subsystem or pathway that their identifiers have in BiGG, VMH, KEGG or MetaCyc, so a group may be only a fragment of its pathway.

reaction | equation | compartment | EC | gene rule | PMID
Sulfate adenyltransferase | ATP + GTP + H2O + Sulfate → Adenosine 5'-phosphosulfate + GDP + Phosphate + Diphosphate | cytosol | 2.7.7.4 | tuf or (WP_012420337.1 and WP_012420338.1) | -
Adenylyl-sulfate kinase | Adenosine 5'-phosphosulfate + ATP → ADP + H+ + 3'-Phosphoadenylyl sulfate | cytosol | 2.7.1.25 | GOZ73_RS07490 | -
Phosphoadenylyl-sulfate reductase (thioredoxin) | 3'-Phosphoadenylyl sulfate + Reduced thioredoxin → 2 H+ + Adenosine 3',5'-bisphosphate + Sulfite + Oxidized thioredoxin | cytosol | 1.8.4.8 | trxA | -
3',5'-bisphosphate nucleotidase | H2O + Adenosine 3',5'-bisphosphate → AMP + Phosphate | cytosol | 3.1.3.7 | - | -
Sulfite reductase  NADPH2 | 5 H+ + 3 NADPH + Sulfite → 3 H2O + Hydrogen sulfide + 3 NADP+ | cytosol | 1.8.1.2 | GOZ73_RS10490 | -
Cysteine synthase | O-Acetyl-L-serine + Hydrogen sulfide → Acetate + L-Cysteine + H+ | cytosol | 2.5.1.65 | cysK or WP_012421037.1 or WP_012421038.1 | -
Cysteine Desulfhydrase | L-Cysteine + H2O → Hydrogen sulfide + Ammonium + Pyruvate | cytosol | 4.4.1.8 | WP_012421020.1 | -
Serine O-acetyltransferase | Acetyl-CoA + L-Serine ⇌ O-Acetyl-L-serine + CoA | cytosol | 2.3.1.30 | WP_012419580.1 or sufT | -

Genes: GOZ73_RS07490, WP_012421020.1, cysK, WP_012421037.1, WP_012421038.1, trxA, tuf, WP_012420337.1, WP_012420338.1, WP_012419580.1, sufT, GOZ73_RS10490